One subsystem of Path2Models BMID000000141066, a genome-scale metabolic model of Rickettsia felis (strain ATCC VR-1525 / URRWXCal2): 10 reactions and 8 genes.
The model assigns no subsystems; reactions are grouped by the KEGG pathway of their KEGG reaction, so a group may be only a fragment of its pathway. Arrows are two-way because the pipeline did not curate directions.

1. ATP:L-aspartate 4-phosphotransferase, EC 2.7.2.4
   ATP + L-aspartate(1-) <-> 4-phosphonato-L-aspartic acid(2-) + ADP  (intracellular)
   Genes: RF_1200
   KEGG R00480

2. L-Aspartate-4-semialdehyde:NADP+ oxidoreductase (phosphorylating), EC 1.2.1.11
   H(+) + 4-phosphonato-L-aspartic acid(2-) + NADPH <-> L-aspartate 4-semialdehyde + NADP(+) + phosphate  (intracellular)
   Genes: RF_0512
   KEGG R02291

3. L-threonine ammonia-lyase (2-oxobutanoate-forming), EC 4.3.1.19
   NH4(+) + 2-oxobutanoate <-> L-threonine zwitterion  (intracellular)
   Genes: RF_0691
   KEGG R00996

4. dihydrolipoylprotein:NAD+ oxidoreductase, EC 1.8.1.4
   H(+) + NADH(2-) + lipoylprotein <-> dihydrolipoylprotein + NAD(+)  (intracellular)
   Genes: RF_0807 or RF_1270
   KEGG R03815

5. S-aminomethyldihydrolipoylprotein:(6S)-tetrahydrofolate aminomethyltransferase (ammonia-forming), EC 2.1.2.10
   NH4(+) + dihydrolipoylprotein + (6R)-5,10-methylenetetrahydrofolate <-> (6S)-5,6,7,8-tetrahydrofolate + S(8)-aminomethyldihydrolipoylprotein  (intracellular)
   Genes: RF_1188
   KEGG R04125

6. 5,10-Methylenetetrahydrofolate:glycine hydroxymethyltransferase, EC 2.1.2.1
   (6R)-5,10-methylenetetrahydrofolate + H2O + glycine <-> L-serine + (6S)-5,6,7,8-tetrahydrofolate  (intracellular)
   Genes: RF_1188
   KEGG R00945

7. L-serine ammonia-lyase, EC 4.2.1.13, 4.3.1.15, 4.3.1.17, 4.3.1.19
   NH4(+) + pyruvate <-> L-serine  (intracellular)
   Genes: RF_0691
   KEGG R00220

8. CDP-diacylglycerol:L-serine 3-phosphatidyltransferase, EC 2.7.8.8
   H(+) + CMP + 3-sn-phosphatidyl-L-serine <-> a CDP-diacylglycerol + L-serine  (intracellular)
   Genes: RF_1045
   KEGG R01800

9. L-Serine:glyoxylate aminotransferase, EC 2.6.1.45
   L-serine + glyoxylate <-> glycine + 3-hydroxypyruvate  (intracellular)
   Genes: RF_1188
   KEGG R00588

10. succinyl-CoA:glycine C-succinyltransferase (decarboxylating), EC 2.3.1.37
   H(+) + glycine + succinyl-CoA(5-) <-> CoA + CO(2) + 5-aminolevulinate  (intracellular)
   Genes: RF_1334
   KEGG R00830

Genes: RF_1200, RF_1188, RF_0691, RF_0512, RF_1334, RF_0807, RF_1270, RF_1045

Subsystem: Glycine, serine and threonine metabolism